Vitamin B6 metabolism in Homo sapiens
Subsystem of blankName (saracardoso/Metabolic_Models), a genome-scale metabolic model of Homo sapiens. It holds 11 reactions and 8 genes.

1. MAR04064, EC 3.1.3.74
   H2O + pyridoxal-phosphate → Pi + pyridoxal  (cytosol)
   Genes: SH3BP1 or ENSG00000100101 or PHOSPHO2 or KLHL23 or PDXP
   Evidence: PMID 1322411, 14522954 Closed in the default model.

2. MAR04065, EC 2.7.1.35
   ATP + pyridoxal → ADP + H+ + pyridoxal-phosphate  (cytosol)
   Genes: PDXK
   Evidence: PMID 6088736 Closed in the default model.

3. MAR04071, EC 1.1.3.12, 1.4.3.5
   H2O2 + pyridoxal ⇌ O2 + pyridoxine  (cytosol)
   Genes: PNPO
   Evidence: PMID 6088736, 9601034

4. MAR04066, EC 2.7.1.35
   ATP + pyridoxine → ADP + H+ + pyridoxine-phosphate  (cytosol)
   Genes: PDXK
   Evidence: PMID 6088736 Closed in the default model.

5. MAR04067, EC 1.4.3.5
   O2 + pyridoxine-phosphate → H2O2 + pyridoxal-phosphate  (cytosol)
   Genes: PNPO
   Evidence: PMID 6088736, 9601034

6. MAR08725, EC 3.1.3.74
   H2O + pyridoxine-phosphate → Pi + pyridoxine  (cytosol)
   Genes: PHOSPHO2 or PDXP Closed in the default model.

7. MAR08102, EC 1.2.3.1
   H2O + O2 + pyridoxal → 4-pyridoxate + H2O2  (cytosol)
   Genes: AOX1

8. MAR04068, EC 2.7.1.35
   ATP + pyridoxamine → ADP + H+ + pyridoxamine-phosphate  (cytosol)
   Genes: PDXK
   Evidence: PMID 6088736

9. MAR04069, EC 1.4.3.5
   H2O + O2 + pyridoxamine-phosphate → H+ + H2O2 + NH3 + pyridoxal-phosphate  (cytosol)
   Genes: PNPO
   Evidence: PMID 6088736, 9601034

10. MAR08724, EC 3.1.3.74
   H2O + pyridoxamine-phosphate → Pi + pyridoxamine  (cytosol)
   Genes: PHOSPHO2 or PDXP Closed in the default model.

11. MAR04070, EC 1.4.3.5
   H2O + O2 + pyridoxamine → H+ + H2O2 + NH3 + pyridoxal  (cytosol)
   Genes: PNPO
   Evidence: PMID 6088736, 9601034